AGORA2 Helicobacter pylori R055a: Nucleotide interconversion
Organism: Helicobacter pylori R055a
52 reactions and 29 genes.
Reactions are grouped by the subsystem they have in other AGORA2 strains.

1. 2,3-Cyclic UMP 3-nucleotidohydrolase (23PDE2), EC 3.1.4.16
   2,3-cyclic UMP(1-) + H2O -> 3-UMP(2-) + H+  (cytoplasm)
   Genes: OUQ_RS03795 or WP_001228590.1

2. 2,3-Cyclic CMP 3-nucleotidohydrolase (23PDE4), EC 3.1.4.16
   2,3-Cyclic CMP + H2O -> 3-cmp + H+  (cytoplasm)
   Genes: OUQ_RS03795 or WP_001228590.1

3. 2,3-Cyclic AMP 3-nucleotidohydrolase (23PDE7), EC 3.1.4.16
   2,3-Cyclic AMP + H2O -> 3-AMP(2-) + H+  (cytoplasm)
   Genes: WP_001228590.1 or OUQ_RS03795

4. 2,3-Cyclic GMP 3-nucleotidohydrolase (23PDE9), EC 3.1.4.16
   2,3-Cyclic GMP + H2O -> 3-GMP + H+  (cytoplasm)
   Genes: WP_001228590.1 or OUQ_RS03795

5. Adenylate Kinase (ADK1), EC 2.7.4.3
   AMP + ATP <-> 2 ADP  (cytoplasm)
   Genes: 1145117.3.898_17.peg

6. adenylate kinase (Inorganic triphosphate) (ADK2), EC 2.7.4.3
   AMP + triphosphate(5-) <-> ADP + Diphosphate  (cytoplasm)
   Genes: WP_000811223.1 or OUQ_RS06680

7. Adentylate Kinase (GTP) (ADK3), EC 2.7.4.10, 2.7.4.4
   AMP + GTP <-> ADP + GDP  (cytoplasm)
   Genes: 1145117.3.898_17.peg

8. Adenosine Kinase (ADNK1), EC 2.7.1.20, 2.7.1.74
   Adenosine + ATP -> ADP + AMP + H+  (cytoplasm)
   Genes: OUQ_RS07450 or WP_000601278.1

9. 3, 5-Bisphosphate Nucleotidase (BPNT), EC 3.1.3.7, 3.1.3.97
   H2O + adenosine 3,5-bismonophosphate(4-) -> AMP + phosphate  (cytoplasm)

10. Cytidylate Kinase (CMP) (CYTK1), EC 2.7.4.14, 2.7.4.25
   ATP + CMP <-> ADP + CDP  (cytoplasm)

11. adenylate kinase (CTP) (ADK5)
   AMP + CTP <-> ADP + CDP  (cytoplasm)
   Genes: 1145117.3.898_17.peg

12. Nucleoside-Diphosphate Kinase (ATP:CDP) (NDPK3), EC 2.7.4.6
   ATP + CDP <-> ADP + CTP  (cytoplasm)
   Genes: OUQ_RS04235 or WP_000813758.1

13. dCTP deaminase (DCTPD2), EC 3.5.4.13
   CTP + H2O + H+ -> Ammonium + UTP  (cytoplasm)
   Genes: OUQ_RS08235 or WP_000523102.1

14. CTP Synthase (NH3) (CTPS1), EC 6.3.4.2
   ATP + Ammonium + UTP -> ADP + CTP + 2 H+ + phosphate  (cytoplasm)
   Genes: OUQ_RS05480

15. Nucleoside-Diphosphate Kinase (ATP:UDP) (NDPK2), EC 2.7.4.6
   ATP + UDP <-> ADP + UTP  (cytoplasm)
   Genes: 1145117.3.369_16.peg

16. Uridine triphosphate:AMP phosphotransferase (UTPATPT), EC 2.7.4.10
   AMP + UTP <-> ADP + UDP  (cytoplasm)
   Genes: 1145117.3.898_17.peg

17. Ribonucleoside-Diphosphate Reductase (CDP) (RNDR3), EC 1.17.4.1
   CDP + Reduced thioredoxin -> dCDP + H2O + Oxidized thioredoxin  (cytoplasm)
   Genes: OUQ_RS08275 or OUQ_RS05065

18. adenylate kinase (dCTP) (ADK8)
   AMP + dCTP <-> ADP + dCDP  (cytoplasm)
   Genes: 1145117.3.898_17.peg

19. Nucleoside-Diphosphate Kinase (ATP:dCDP) (NDPK7), EC 2.7.4.6
   ATP + dCDP <-> ADP + dCTP  (cytoplasm)
   Genes: OUQ_RS04235 or WP_000813758.1

20. dCTP deaminase (DCTPD), EC 3.5.4.13
   dCTP + H2O + H+ -> dUTP + Ammonium  (cytoplasm)
   Genes: OUQ_RS08235 or WP_000523102.1

21. adenylate kinase (dUTP) (ADK11)
   AMP + dUTP <-> ADP + dUDP  (cytoplasm)
   Genes: 1145117.3.898_17.peg

22. Nucleoside-Diphosphate Kinase (ATP:dUDP) (NDPK6), EC 2.7.4.6
   ATP + dUDP <-> ADP + dUTP  (cytoplasm)
   Genes: OUQ_RS04235 or WP_000813758.1

23. ATP:dUMP Phosphotransferase (URIDK3), EC 3.2.1.18
   ATP + dUMP <-> ADP + dUDP  (cytoplasm)
   Genes: OUQ_RS04840 or WP_000551229.1 or WP_000289765.1

24. Deoxyguanylate Kinase (dGMP:ATP) (DGK1), EC 2.7.4.12, 2.7.4.13, 2.7.4.8
   ATP + dGMP <-> ADP + dGDP  (cytoplasm)
   Genes: OUQ_RS04840 or WP_000551229.1 or WP_000551229.1 or OUQ_RS04840

25. adenylate kinase (dGTP) (ADK9)
   AMP + dGTP <-> ADP + dGDP  (cytoplasm)
   Genes: 1145117.3.898_17.peg

26. Nucleoside-Diphosphate Kinase (ATP:dGDP) (NDPK5), EC 2.7.4.6
   ATP + dGDP <-> ADP + dGTP  (cytoplasm)
   Genes: OUQ_RS04235 or WP_000813758.1

27. Deoxyuridine Phosphorylase (DURIPP), EC 2.4.2.1, 2.4.2.2, 2.4.2.3, 2.4.2.4
   Deoxyuridine + phosphate <-> 2-Deoxy-D-ribose 1-phosphate + uracil  (cytoplasm)
   Genes: OUQ_RS08910 or WP_000725450.1 or WP_000187756.1

28. Nucleoside-Diphosphate Kinase (ATP:GDP) (NDPK1), EC 2.7.4.6
   ATP + GDP <-> ADP + GTP  (cytoplasm)
   Genes: OUQ_RS04235 or WP_000813758.1

29. Nucleoside-Diphosphate Kinase (ATP:DIDP) (NDPK10), EC 2.7.4.6
   ATP + dIDP <-> ADP + dITP(4-)  (cytoplasm)
   Genes: WP_000813758.1

30. Nucleoside-Diphosphate Kinase (ATP:IDP) (NDPK9), EC 2.7.4.6
   ATP + IDP(3-) <-> ADP + ITP(3-)  (cytoplasm)
   Genes: OUQ_RS04235 or WP_000813758.1

31. ATP:nucleoside-phosphate phosphotransferase (NPPH)
   ATP + Nucleoside phosphate <-> ADP + Nucleoside diphosphate  (cytoplasm)
   Genes: WP_000551229.1 or OUQ_RS04840

32. guanosine-3,5-bis(diphosphate) 3-diphosphatase (PPGPPDP), EC 3.1.7.2
   H2O + Guanosine 3,5-bis(diphosphate) -> GDP + Diphosphate  (cytoplasm)
   Genes: OUQ_RS07170

33. Purine-Nucleoside Phosphorylase (Adenosine) (PUNP1), EC 2.4.2.1
   Adenosine + phosphate <-> Adenine + alpha-D-Ribose 1-phosphate  (cytoplasm)
   Genes: OUQ_RS08910 or WP_000187756.1 or WP_000725450.1

34. Purine-Nucleoside Phosphorylase (Xanthosine) (PUNP7), EC 2.4.2.-, 2.4.2.1
   phosphate + xanthosine <-> alpha-D-Ribose 1-phosphate + Xanthine  (cytoplasm)
   Genes: OUQ_RS08910 or WP_000187756.1 or WP_000725450.1

35. Ribonucleoside-Diphosphate Reductase (ADP) (RNDR1), EC 1.17.4.1
   ADP + Reduced thioredoxin -> dADP + H2O + Oxidized thioredoxin  (cytoplasm)
   Genes: OUQ_RS08275 or OUQ_RS05065

36. adenylate kinase (dATP) (ADK7)
   AMP + dATP <-> ADP + dADP  (cytoplasm)
   Genes: 1145117.3.898_17.peg

37. guanylate kinase (GMPdATP) (GK2), EC 2.7.4.8
   dATP + GMP <-> dADP + GDP  (cytoplasm)
   Genes: OUQ_RS04840 or WP_000551229.1

38. Nucleoside-Diphosphate Kinase (ATP:dADP) (NDPK8), EC 2.7.4.6
   ATP + dADP <-> ADP + dATP  (cytoplasm)
   Genes: OUQ_RS04235 or WP_000813758.1

39. ATP:AMP Phosphotransferase Ec:2.7.4.11 (r0345)
   ATP + dAMP(2-) <-> ADP + dADP  (cytoplasm)
   Genes: OUQ_RS06680 or WP_000811223.1

40. Ribonucleoside-Diphosphate Reductase (GDP) (RNDR2), EC 1.17.4.1
   GDP + Reduced thioredoxin -> dGDP + H2O + Oxidized thioredoxin  (cytoplasm)
   Genes: OUQ_RS08275 or OUQ_RS05065

41. Ribonucleoside-Diphosphate Reductase (UDP) (RNDR4), EC 1.17.4.1
   Reduced thioredoxin + UDP -> dUDP + H2O + Oxidized thioredoxin  (cytoplasm)
   Genes: OUQ_RS08275 or OUQ_RS05065

42. Sulfate Adenylyltransferase (SADT), EC 2.7.7.4
   ATP + H+ + sulfate -> 5-adenylyl sulfate(2-) + Diphosphate  (cytoplasm)
   Genes: 1145117.3.1042_11.peg or 1145117.3.1593_11.peg

43. Thymidylate Synthase (TMDS), EC 2.1.1.45
   dUMP + 5,10-Methylenetetrahydrofolate -> 7,8-Dihydrofolate + dTMP  (cytoplasm)

44. DTMP Kinase (DTMPK), EC 2.7.4.12, 2.7.4.13, 2.7.4.9
   ATP + dTMP -> ADP + dTDP  (cytoplasm)
   Genes: OUQ_RS02795 or WP_000289765.1

45. adenylate kinase (dTTP) (ADK10)
   AMP + dTTP <-> ADP + dTDP  (cytoplasm)
   Genes: 1145117.3.898_17.peg

46. Nucleoside-Diphosphate Kinase (ATP:dTDP) (NDPK4), EC 2.7.4.6
   ATP + dTDP <-> ADP + dTTP  (cytoplasm)
   Genes: OUQ_RS04235 or WP_000813758.1

47. UMP Kinase (UMPK), EC 2.7.4.14, 2.7.4.22, 2.7.4.4
   ATP + UMP <-> ADP + UDP  (cytoplasm)
   Genes: WP_000811223.1 or OUQ_RS06680 or WP_000551229.1 or OUQ_RS04840

48. Adenylosuccinate Synthase (ADSS), EC 6.3.4.4
   L-aspartate + GTP + IMP -> N6-(1,2-Dicarboxyethyl)-AMP + GDP + 2 H+ + phosphate  (cytoplasm)
   Genes: 1145117.3.434.peg

49. Guanylate Kinase (GMP:ATP) (GK1), EC 2.7.4.8
   ATP + GMP <-> ADP + GDP  (cytoplasm)
   Genes: OUQ_RS04840 or WP_000551229.1 or WP_000551229.1 or OUQ_RS04840

50. GMP Reductase (GMPR), EC 1.7.1.7
   GMP + 2 H+ + NADPH -> IMP + NADP+ + Ammonium  (cytoplasm)
   Genes: 1145117.3.1084.peg

51. IMP Dehydrogenase (IMPD), EC 1.1.1.205
   H2O + IMP + NAD+ -> H+ + NADH + Xanthosine 5-phosphate  (cytoplasm)
   Genes: 1145117.3.611_19.peg

52. GMP Synthase (GMPS2), EC 6.3.5.2
   ATP + L-glutamine + H2O + Xanthosine 5-phosphate -> AMP + L-glutamate + GMP + 2 H+ + Diphosphate  (cytoplasm)
   Genes: 1145117.3.1059_17.peg

Genes: OUQ_RS03795, WP_001228590.1, 1145117.3.898_17.peg, WP_000811223.1, OUQ_RS06680, OUQ_RS07450, WP_000601278.1, 1145117.3.434.peg, OUQ_RS05480, OUQ_RS08235, WP_000523102.1, OUQ_RS04840, WP_000551229.1, OUQ_RS02795, WP_000289765.1, OUQ_RS08910, WP_000725450.1, WP_000187756.1, 1145117.3.1084.peg, 1145117.3.1059_17.peg, 1145117.3.611_19.peg, OUQ_RS04235, WP_000813758.1, 1145117.3.369_16.peg, OUQ_RS07170, OUQ_RS08275, OUQ_RS05065, 1145117.3.1042_11.peg, 1145117.3.1593_11.peg